Citric acid cycle in Veillonella atypica ACS 049 V Sch6
Subsystem of AGORA2 Veillonella atypica ACS 049 V Sch6, a genome-scale metabolic model of Veillonella atypica ACS 049 V Sch6, version 2.01. It holds 15 reactions and 13 genes.

reaction | equation | compartment | EC | gene rule | PMID
aconitase (half-reaction A, Citrate hydro-lyase) | Citrate <-> cis-Aconitate + Water | cytosol | 4.2.1.3 | - | -
aconitase (half-reaction B, Isocitrate hydro-lyase) | cis-Aconitate + Water <-> Isocitrate | cytosol | 4.2.1.3 | - | -
isocitrate dehydrogenase NAD irreversible | Isocitrate + Nicotinamide adenine dinucleotide -> 2-Oxoglutarate + Carbon dioxide + Nicotinamide adenine dinucleotide - reduced | cytosol | - | - | -
isocitrate dehydrogenase (NADP) | Isocitrate + Nicotinamide adenine dinucleotide phosphate <-> 2-Oxoglutarate + Carbon dioxide + Nicotinamide adenine dinucleotide phosphate - reduced | cytosol | 1.1.1.42 | - | -
2-oxoglutarate synthase (rev) | Carbon dioxide + Reduced ferredoxin + Succinyl-CoA <-> 2-Oxoglutarate + Coenzyme A + Oxidized ferredoxin + proton | cytosol | 1.2.7.3 | 866776.4.822_15.peg or 866776.4.823_14.peg | -
Citrate Lyase | Citrate -> Acetate + Oxaloacetate | cytosol | 4.1.3.6 | g.3463.peg.658 or g.3463.peg.662 or g.3463.peg.502 | -
Malate Dehydrogenase | L-malate + Nicotinamide adenine dinucleotide <-> proton + Nicotinamide adenine dinucleotide - reduced + Oxaloacetate | cytosol | 1.1.1.299, 1.1.1.37 | 866776.4.173_38.peg | -
ITP oxaloacetate carboxy lyase adding ITP phosphoenolpyruvate forming, irreversible | ITP(3-) + Oxaloacetate -> Carbon dioxide + IDP(3-) + Phosphoenolpyruvate | cytosol | - | g.3463.peg.847 | -
phosphoenolpyruvate carboxykinase | ATP + Oxaloacetate -> ADP + Carbon dioxide + Phosphoenolpyruvate | cytosol | 4.1.1.49 | 866776.4.718_20.peg | -
succinate dehyrdogenase | Flavin adenine dinucleotide reduced + Ubiquinone-8 <-> Flavin adenine dinucleotide oxidized + Ubiquinol-8 | cytosol | 1.3.99.1 | g.3463.peg.571 and g.3463.peg.632 | -
fumarate reductase | Fumarate + Ubiquinol-8 -> Ubiquinone-8 + Succinate | cytosol | 1.3.99.1 | - | -
succinate dehydrogenase | Flavin adenine dinucleotide oxidized + Succinate <-> Flavin adenine dinucleotide reduced + Fumarate | cytosol | 1.3.5.2 | unknown gene and g.3463.peg.632 and g.3463.peg.571 | -
Fumarase | Fumarate + Water <-> L-malate | cytosol | 4.2.1.2 | 866776.4.243_36.peg | -
succinate dehydrogenase (irreversible) (menaquinone8) | Menaquinone 8 + Succinate -> Fumarate + Menaquinol 8 | cytosol | - | 866776.4.peg.1301 and 866776.4.peg.1302 | -
succinyl-CoA synthetase (ADP-forming) | ATP + Coenzyme A + Succinate <-> ADP + hydrogenphosphate + Succinyl-CoA | cytosol | 6.2.1.5 | - | -

Genes: g.3463.peg.658, g.3463.peg.662, g.3463.peg.502, 866776.4.243_36.peg, 866776.4.173_38.peg, g.3463.peg.847, 866776.4.822_15.peg, 866776.4.823_14.peg, 866776.4.718_20.peg, g.3463.peg.632, g.3463.peg.571, 866776.4.peg.1301, 866776.4.peg.1302